Carnitine shuttle (endoplasmic reticular) in Homo sapiens
Subsystem of blankName (bsc-life/mteapy), a genome-scale metabolic model of Homo sapiens. It holds 131 reactions and 7 genes.

1. Acetyl-CoA:carnitine O-acetyltransferase (MAR02780), EC 2.3.1.7
   CoA + O-acetylcarnitine <=> acetyl-CoA + L-carnitine  (endoplasmic reticulum)
   Genes: CRAT
   Evidence: PMID 14598172, 2351134, 6361812, 8132483

2. MAR02778
   L-carnitine [cytosol] + O-acetylcarnitine [endoplasmic reticulum] <=> L-carnitine [endoplasmic reticulum] + O-acetylcarnitine [cytosol]
   Genes: SLC22A5
   Evidence: PMID 14598172, 18406340, 6361812, 8132483, 1735445, 1988962, 2351134, 2355017, 7892212

3. MAR02783
   L-carnitine [cytosol] + malonyl-carnitine [endoplasmic reticulum] <=> L-carnitine [endoplasmic reticulum] + malonyl-carnitine [cytosol]
   Genes: SLC25A20 or SLC25A29
   Evidence: PMID 14598172, 18406340, 6361812, 8132483, 1735445, 1988962, 2351134, 2355017, 7892212

4. palmitoyl-CoA:L-carnitine O-palmitoyltransferase (MAR02785), EC 2.3.1.7
   CoA + malonyl-carnitine <=> L-carnitine + malonyl-CoA  (endoplasmic reticulum)
   Genes: CRAT
   Evidence: PMID 1735445, 1988962, 2355017, 6361812, 7892212

5. MAR02787
   dodecanoylcarnitine [endoplasmic reticulum] + L-carnitine [cytosol] <=> dodecanoylcarnitine [cytosol] + L-carnitine [endoplasmic reticulum]
   Genes: SLC22A5

6. MAR02788, EC 2.3.1.7
   CoA + dodecanoylcarnitine <=> lauroyl-CoA + L-carnitine  (endoplasmic reticulum)
   Genes: CRAT

7. MAR02789
   L-carnitine [cytosol] + tridecanoylcarnitine [endoplasmic reticulum] <=> L-carnitine [endoplasmic reticulum] + tridecanoylcarnitine [cytosol]
   Genes: SLC22A5

8. MAR02790, EC 2.3.1.7
   CoA + tridecanoylcarnitine <=> L-carnitine + tridecanoyl-CoA  (endoplasmic reticulum)
   Genes: CRAT

9. MAR02791
   L-carnitine [cytosol] + tetradecanoylcarnitine [endoplasmic reticulum] <=> L-carnitine [endoplasmic reticulum] + tetradecanoylcarnitine [cytosol]
   Genes: SLC22A5

10. MAR02792, EC 2.3.1.7
   CoA + tetradecanoylcarnitine <=> L-carnitine + myristoyl-CoA  (endoplasmic reticulum)
   Genes: CRAT

11. MAR02793
   L-carnitine [cytosol] + tetradecenoylcarnitine(5) [endoplasmic reticulum] <=> L-carnitine [endoplasmic reticulum] + tetradecenoylcarnitine(5) [cytosol]
   Genes: SLC22A5

12. MAR02794, EC 2.3.1.7
   (9E)-tetradecenoyl-CoA + L-carnitine <=> CoA + tetradecenoylcarnitine(5)  (endoplasmic reticulum)
   Genes: CRAT

13. MAR02795
   L-carnitine [cytosol] + tetradecenoylcarnitine(7) [endoplasmic reticulum] <=> L-carnitine [endoplasmic reticulum] + tetradecenoylcarnitine(7) [cytosol]
   Genes: SLC22A5

14. MAR02796, EC 2.3.1.7
   (7Z)-tetradecenoyl-CoA + L-carnitine <=> CoA + tetradecenoylcarnitine(7)  (endoplasmic reticulum)
   Genes: CRAT

15. MAR02797
   L-carnitine [cytosol] + tetradecenoylcarnitine(9) [endoplasmic reticulum] <=> L-carnitine [endoplasmic reticulum] + tetradecenoylcarnitine(9) [cytosol]
   Genes: SLC22A5

16. MAR02798, EC 2.3.1.7
   5-tetradecenoyl-CoA + L-carnitine <=> CoA + tetradecenoylcarnitine(9)  (endoplasmic reticulum)
   Genes: CRAT

17. MAR02799
   L-carnitine [cytosol] + pentadecanoylcarnitine [endoplasmic reticulum] <=> L-carnitine [endoplasmic reticulum] + pentadecanoylcarnitine [cytosol]
   Genes: SLC22A5

18. MAR02800, EC 2.3.1.7
   CoA + pentadecanoylcarnitine <=> L-carnitine + pentadecanoyl-CoA  (endoplasmic reticulum)
   Genes: CRAT

19. MAR02801
   L-carnitine [cytosol] + L-palmitoylcarnitine [endoplasmic reticulum] <=> L-carnitine [endoplasmic reticulum] + L-palmitoylcarnitine [cytosol]
   Genes: SLC22A5
   Evidence: PMID 14598172, 18406340, 6361812, 8132483, 1735445, 1988962, 2351134, 2355017, 7892212, 9399886

20. palmitoyl-CoA:L-carnitine O-palmitoyltransferase (MAR02803), EC 2.3.1.7
   CoA + L-palmitoylcarnitine <=> L-carnitine + palmitoyl-CoA  (endoplasmic reticulum)
   Genes: CRAT
   Evidence: PMID 1735445, 1988962, 2355017, 6361812, 7892212, 7711730

21. MAR02805
   hexadecenoylcarnitine(9) [endoplasmic reticulum] + L-carnitine [cytosol] <=> hexadecenoylcarnitine(9) [cytosol] + L-carnitine [endoplasmic reticulum]
   Genes: SLC22A5

22. MAR02806, EC 2.3.1.7
   7-hexadecenoyl-CoA + L-carnitine <=> CoA + hexadecenoylcarnitine(9)  (endoplasmic reticulum)
   Genes: CRAT

23. MAR02807
   L-carnitine [cytosol] + palmitoleoyl-carnitine [endoplasmic reticulum] <=> L-carnitine [endoplasmic reticulum] + palmitoleoyl-carnitine [cytosol]
   Genes: SLC22A5
   Evidence: PMID 14598172, 18406340, 6361812, 8132483, 1735445, 1988962, 2351134, 2355017, 7892212

24. palmitoyl-CoA:L-carnitine O-palmitoyltransferase (MAR02809), EC 2.3.1.7
   CoA + palmitoleoyl-carnitine <=> L-carnitine + palmitoleoyl-CoA  (endoplasmic reticulum)
   Genes: CRAT
   Evidence: PMID 1735445, 1988962, 2355017, 6361812, 7892212

25. MAR02811
   heptadecanoylcarnitine [endoplasmic reticulum] + L-carnitine [cytosol] <=> heptadecanoylcarnitine [cytosol] + L-carnitine [endoplasmic reticulum]
   Genes: SLC22A5

26. MAR02812, EC 2.3.1.7
   CoA + heptadecanoylcarnitine <=> heptadecanoyl-CoA + L-carnitine  (endoplasmic reticulum)
   Genes: CRAT

27. MAR02813
   heptadecenoylcarnitine(7) [endoplasmic reticulum] + L-carnitine [cytosol] <=> heptadecenoylcarnitine(7) [cytosol] + L-carnitine [endoplasmic reticulum]
   Genes: SLC22A5

28. MAR02814, EC 2.3.1.7
   (10Z)-heptadecenoyl-CoA + L-carnitine <=> CoA + heptadecenoylcarnitine(7)  (endoplasmic reticulum)
   Genes: CRAT

29. MAR02815
   heptadecenoylcarnitine(8) [endoplasmic reticulum] + L-carnitine [cytosol] <=> heptadecenoylcarnitine(8) [cytosol] + L-carnitine [endoplasmic reticulum]
   Genes: SLC22A5

30. MAR02816, EC 2.3.1.7
   9-heptadecenoyl-CoA + L-carnitine <=> CoA + heptadecenoylcarnitine(8)  (endoplasmic reticulum)
   Genes: CRAT

31. MAR02817
   L-carnitine [cytosol] + stearoylcarnitine [endoplasmic reticulum] <=> L-carnitine [endoplasmic reticulum] + stearoylcarnitine [cytosol]
   Genes: SLC22A5

32. MAR02819, EC 2.3.1.7
   CoA + stearoylcarnitine <=> L-carnitine + stearoyl-CoA  (endoplasmic reticulum)
   Genes: CRAT

33. MAR02821
   L-carnitine [cytosol] + octadecenoylcarnitine(5) [endoplasmic reticulum] <=> L-carnitine [endoplasmic reticulum] + octadecenoylcarnitine(5) [cytosol]
   Genes: SLC22A5

34. MAR02822, EC 2.3.1.7
   (13Z)-octadecenoyl-CoA + L-carnitine <=> CoA + octadecenoylcarnitine(5)  (endoplasmic reticulum)
   Genes: CRAT

35. MAR02823
   L-carnitine [cytosol] + octadecenoylcarnitine(7) [endoplasmic reticulum] <=> L-carnitine [endoplasmic reticulum] + octadecenoylcarnitine(7) [cytosol]
   Genes: SLC22A5

36. MAR02824, EC 2.3.1.7
   CoA + octadecenoylcarnitine(7) <=> cis-vaccenoyl-CoA + L-carnitine  (endoplasmic reticulum)
   Genes: CRAT

37. MAR02825
   L-carnitine [endoplasmic reticulum] + L-oleoylcarnitine [cytosol] => L-carnitine [cytosol] + L-oleoylcarnitine [endoplasmic reticulum]
   Genes: SLC22A5
   Evidence: PMID 14598172, 18406340, 6361812, 8132483, 1735445, 1988962, 2351134, 2355017, 7892212

38. MAR02831
   L-carnitine [cytosol] + octadecenoylcarnitine(11) [endoplasmic reticulum] <=> L-carnitine [endoplasmic reticulum] + octadecenoylcarnitine(11) [cytosol]
   Genes: SLC22A5

39. MAR02827, EC 2.3.1.7
   CoA + L-oleoylcarnitine <=> L-carnitine + oleoyl-CoA  (endoplasmic reticulum)
   Genes: CRAT
   Evidence: PMID 1735445, 1988962, 2355017, 6361812, 7892212

40. MAR02829
   (9E)-octadecenoylcarnitine [cytosol] + L-carnitine [endoplasmic reticulum] => (9E)-octadecenoylcarnitine [endoplasmic reticulum] + L-carnitine [cytosol]
   Genes: SLC22A5

41. MAR02830, EC 2.3.1.7
   (9E)-octadecenoylcarnitine + CoA => (9E)-octadecenoyl-CoA + L-carnitine  (endoplasmic reticulum)
   Genes: CRAT

42. MAR02832, EC 2.3.1.7
   (7Z)-octadecenoyl-CoA + L-carnitine <=> CoA + octadecenoylcarnitine(11)  (endoplasmic reticulum)
   Genes: CRAT

43. MAR02833
   (6Z,9Z)-octadecadienoylcarnitine [cytosol] + L-carnitine [endoplasmic reticulum] => (6Z,9Z)-octadecadienoylcarnitine [endoplasmic reticulum] + L-carnitine [cytosol]
   Genes: SLC22A5

44. MAR02834, EC 2.3.1.7
   (6Z,9Z)-octadecadienoylcarnitine + CoA => (6Z,9Z)-octadecadienoyl-CoA + L-carnitine  (endoplasmic reticulum)
   Genes: CRAT

45. MAR02835
   L-carnitine [cytosol] + nonadecanoylcarnitine [endoplasmic reticulum] <=> L-carnitine [endoplasmic reticulum] + nonadecanoylcarnitine [cytosol]
   Genes: SLC22A5

46. MAR02836, EC 2.3.1.7
   CoA + nonadecanoylcarnitine <=> L-carnitine + nonadecanoyl-CoA  (endoplasmic reticulum)
   Genes: CRAT

47. MAR02837
   eicosanoylcarnitine [endoplasmic reticulum] + L-carnitine [cytosol] <=> eicosanoylcarnitine [cytosol] + L-carnitine [endoplasmic reticulum]
   Genes: SLC22A5

48. MAR02838, EC 2.3.1.7
   CoA + eicosanoylcarnitine <=> eicosanoyl-CoA + L-carnitine  (endoplasmic reticulum)
   Genes: CRAT

49. MAR02839
   eicosenoylcarnitine(9) [endoplasmic reticulum] + L-carnitine [cytosol] <=> eicosenoylcarnitine(9) [cytosol] + L-carnitine [endoplasmic reticulum]
   Genes: SLC22A5

50. MAR02840, EC 2.3.1.7
   (11Z)-eicosenoyl-CoA + L-carnitine <=> CoA + eicosenoylcarnitine(9)  (endoplasmic reticulum)
   Genes: CRAT

51. MAR02841
   eicosenoylcarnitine(11) [endoplasmic reticulum] + L-carnitine [cytosol] <=> eicosenoylcarnitine(11) [cytosol] + L-carnitine [endoplasmic reticulum]
   Genes: SLC22A5

52. MAR02842, EC 2.3.1.7
   9-eicosenoyl-CoA + L-carnitine <=> CoA + eicosenoylcarnitine(11)  (endoplasmic reticulum)
   Genes: CRAT

53. MAR02843
   eicosenoylcarnitine(7) [endoplasmic reticulum] + L-carnitine [cytosol] <=> eicosenoylcarnitine(7) [cytosol] + L-carnitine [endoplasmic reticulum]
   Genes: SLC22A5

54. MAR02844, EC 2.3.1.7
   (13Z)-eicosenoyl-CoA + L-carnitine <=> CoA + eicosenoylcarnitine(7)  (endoplasmic reticulum)
   Genes: CRAT

55. MAR02845
   (8Z,11Z)-eicosadienoylcarnitine [cytosol] + L-carnitine [endoplasmic reticulum] <=> (8Z,11Z)-eicosadienoylcarnitine [endoplasmic reticulum] + L-carnitine [cytosol]
   Genes: SLC22A5

56. MAR02846, EC 2.3.1.7
   (8Z,11Z)-eicosadienoyl-CoA + L-carnitine <=> (8Z,11Z)-eicosadienoylcarnitine + CoA  (endoplasmic reticulum)
   Genes: CRAT

57. MAR02847
   (5Z,8Z,11Z)-eicosatrienoylcarnitine [cytosol] + L-carnitine [endoplasmic reticulum] <=> (5Z,8Z,11Z)-eicosatrienoylcarnitine [endoplasmic reticulum] + L-carnitine [cytosol]
   Genes: SLC22A5

58. MAR02848, EC 2.3.1.7
   (5Z,8Z,11Z)-eicosatrienoyl-CoA + L-carnitine <=> (5Z,8Z,11Z)-eicosatrienoylcarnitine + CoA  (endoplasmic reticulum)
   Genes: CRAT

59. MAR02849
   heneicosanoylcarnitine [endoplasmic reticulum] + L-carnitine [cytosol] <=> heneicosanoylcarnitine [cytosol] + L-carnitine [endoplasmic reticulum]
   Genes: SLC22A5

60. MAR02850, EC 2.3.1.7
   CoA + heneicosanoylcarnitine <=> heneicosanoyl-CoA + L-carnitine  (endoplasmic reticulum)
   Genes: CRAT

61. MAR02851
   docosanoylcarnitine [endoplasmic reticulum] + L-carnitine [cytosol] <=> docosanoylcarnitine [cytosol] + L-carnitine [endoplasmic reticulum]
   Genes: SLC22A5

62. MAR02852, EC 2.3.1.7
   CoA + docosanoylcarnitine <=> docosanoyl-CoA + L-carnitine  (endoplasmic reticulum)
   Genes: CRAT

63. MAR02853
   docosenoylcarnitine [endoplasmic reticulum] + L-carnitine [cytosol] <=> docosenoylcarnitine [cytosol] + L-carnitine [endoplasmic reticulum]
   Genes: SLC22A5

64. MAR02854, EC 2.3.1.7
   (13Z)-docosenoyl-CoA + L-carnitine <=> CoA + docosenoylcarnitine  (endoplasmic reticulum)
   Genes: CRAT

65. MAR02855
   docosenoylcarnitine(11) [endoplasmic reticulum] + L-carnitine [cytosol] <=> docosenoylcarnitine(11) [cytosol] + L-carnitine [endoplasmic reticulum]
   Genes: SLC22A5

66. MAR02856, EC 2.3.1.7
   (11Z)-docosenoyl-CoA + L-carnitine <=> CoA + docosenoylcarnitine(11)  (endoplasmic reticulum)
   Genes: CRAT

67. MAR02857
   L-carnitine [cytosol] + octadecatrienoylcarnitine [endoplasmic reticulum] <=> L-carnitine [endoplasmic reticulum] + octadecatrienoylcarnitine [cytosol]
   Genes: SLC22A5

68. MAR02859, EC 2.3.1.7
   CoA + octadecatrienoylcarnitine <=> L-carnitine + linolenoyl-CoA  (endoplasmic reticulum)
   Genes: CRAT

69. MAR02861
   (6Z,9Z,12Z,15Z)-octadecatetraenoylcarnitine [cytosol] + L-carnitine [endoplasmic reticulum] <=> (6Z,9Z,12Z,15Z)-octadecatetraenoylcarnitine [endoplasmic reticulum] + L-carnitine [cytosol]
   Genes: SLC22A5

70. MAR02862, EC 2.3.1.7
   (6Z,9Z,12Z,15Z)-octadecatetraenoyl-CoA + L-carnitine <=> (6Z,9Z,12Z,15Z)-octadecatetraenoylcarnitine + CoA  (endoplasmic reticulum)
   Genes: CRAT

71. MAR02863
   (8Z,11Z,14Z,17Z)-eicosatetraenoylcarnitine [cytosol] + L-carnitine [endoplasmic reticulum] <=> (8Z,11Z,14Z,17Z)-eicosatetraenoylcarnitine [endoplasmic reticulum] + L-carnitine [cytosol]
   Genes: SLC22A5

72. MAR02864, EC 2.3.1.7
   (8Z,11Z,14Z,17Z)-eicosatetraenoyl-CoA + L-carnitine <=> (8Z,11Z,14Z,17Z)-eicosatetraenoylcarnitine + CoA  (endoplasmic reticulum)
   Genes: CRAT

73. MAR02865
   (5Z,8Z,11Z,14Z,17Z)-eicosapentaenoylcarnitine [cytosol] + L-carnitine [endoplasmic reticulum] <=> (5Z,8Z,11Z,14Z,17Z)-eicosapentaenoylcarnitine [endoplasmic reticulum] + L-carnitine [cytosol]
   Genes: SLC22A5

74. MAR02866, EC 2.3.1.7
   (5Z,8Z,11Z,14Z,17Z)-eicosapentaenoyl-CoA + L-carnitine <=> (5Z,8Z,11Z,14Z,17Z)-eicosapentaenoylcarnitine + CoA  (endoplasmic reticulum)
   Genes: CRAT

75. MAR02867
   (7Z,10Z,13Z,16Z,19Z)-docosapentaenoylcarnitine [cytosol] + L-carnitine [endoplasmic reticulum] <=> (7Z,10Z,13Z,16Z,19Z)-docosapentaenoylcarnitine [endoplasmic reticulum] + L-carnitine [cytosol]
   Genes: SLC22A5

76. MAR02868, EC 2.3.1.7
   (7Z,10Z,13Z,16Z,19Z)-docosapentaenoyl-CoA + L-carnitine <=> (7Z,10Z,13Z,16Z,19Z)-docosapentaenoylcarnitine + CoA  (endoplasmic reticulum)
   Genes: CRAT

77. MAR02869
   docosahexaenoylcarnitine [endoplasmic reticulum] + L-carnitine [cytosol] <=> docosahexaenoylcarnitine [cytosol] + L-carnitine [endoplasmic reticulum]
   Genes: SLC22A5

78. MAR02870, EC 2.3.1.7
   (4Z,7Z,10Z,13Z,16Z,19Z)-docosahexaenoyl-CoA + L-carnitine <=> CoA + docosahexaenoylcarnitine  (endoplasmic reticulum)
   Genes: CRAT

79. MAR02871
   (11Z,14Z,17Z)-eicosatrienoylcarnitine [cytosol] + L-carnitine [endoplasmic reticulum] <=> (11Z,14Z,17Z)-eicosatrienoylcarnitine [endoplasmic reticulum] + L-carnitine [cytosol]
   Genes: SLC22A5

80. MAR02872, EC 2.3.1.7
   (11Z,14Z,17Z)-eicosatrienoyl-CoA + L-carnitine <=> (11Z,14Z,17Z)-eicosatrienoylcarnitine + CoA  (endoplasmic reticulum)
   Genes: CRAT

81. MAR02873
   13,16,19-docosatrienoylcarnitine [cytosol] + L-carnitine [endoplasmic reticulum] <=> 13,16,19-docosatrienoylcarnitine [endoplasmic reticulum] + L-carnitine [cytosol]
   Genes: SLC22A5

82. MAR02874, EC 2.3.1.7
   13,16,19-docosatrienoyl-CoA + L-carnitine <=> 13,16,19-docosatrienoylcarnitine + CoA  (endoplasmic reticulum)
   Genes: CRAT

83. MAR02875
   10,13,16,19-docosatetraenoylcarnitine [cytosol] + L-carnitine [endoplasmic reticulum] <=> 10,13,16,19-docosatetraenoylcarnitine [endoplasmic reticulum] + L-carnitine [cytosol]
   Genes: SLC22A5

84. MAR02876, EC 2.3.1.7
   10,13,16,19-docosatetraenoyl-CoA + L-carnitine <=> 10,13,16,19-docosatetraenoylcarnitine + CoA  (endoplasmic reticulum)
   Genes: CRAT

85. MAR02878
   12,15,18,21-tetracosatetraenoylcarnitine [cytosol] + L-carnitine [endoplasmic reticulum] <=> 12,15,18,21-tetracosatetraenoylcarnitine [endoplasmic reticulum] + L-carnitine [cytosol]
   Genes: SLC22A5

86. MAR02879, EC 2.3.1.7
   12,15,18,21-tetracosatetraenoyl-CoA + L-carnitine <=> 12,15,18,21-tetracosatetraenoylcarnitine + CoA  (endoplasmic reticulum)
   Genes: CRAT

87. MAR02880
   L-carnitine [cytosol] + linoleic-carnitine [endoplasmic reticulum] <=> L-carnitine [endoplasmic reticulum] + linoleic-carnitine [cytosol]
   Genes: SLC22A5

88. palmitoyl-CoA:L-carnitine O-palmitoyltransferase (MAR02882), EC 2.3.1.7
   CoA + linoleic-carnitine <=> L-carnitine + linoleoyl-CoA  (endoplasmic reticulum)
   Genes: CRAT

89. MAR02884
   gamma-linolenoylcarnitine [endoplasmic reticulum] + L-carnitine [cytosol] <=> gamma-linolenoylcarnitine [cytosol] + L-carnitine [endoplasmic reticulum]
   Genes: SLC22A5

90. MAR02886, EC 2.3.1.7
   CoA + gamma-linolenoylcarnitine <=> gamma-linolenoyl-CoA + L-carnitine  (endoplasmic reticulum)
   Genes: CRAT

91. MAR02888
   eicosatrienoylcarnitine [endoplasmic reticulum] + L-carnitine [cytosol] <=> eicosatrienoylcarnitine [cytosol] + L-carnitine [endoplasmic reticulum]
   Genes: SLC22A5

92. MAR02890, EC 2.3.1.7
   CoA + eicosatrienoylcarnitine <=> dihomo-gamma-linolenoyl-CoA + L-carnitine  (endoplasmic reticulum)
   Genes: CRAT

93. MAR02892
   arachidonyl-carnitine [endoplasmic reticulum] + L-carnitine [cytosol] <=> arachidonyl-carnitine [cytosol] + L-carnitine [endoplasmic reticulum]
   Genes: SLC22A5

94. palmitoyl-CoA:L-carnitine O-palmitoyltransferase (MAR02894), EC 2.3.1.7
   arachidonyl-carnitine + CoA <=> arachidonyl-CoA + L-carnitine  (endoplasmic reticulum)
   Genes: CRAT

95. MAR02896
   L-carnitine [cytosol] + ocosatetraenoylcarnitine [endoplasmic reticulum] <=> L-carnitine [endoplasmic reticulum] + ocosatetraenoylcarnitine [cytosol]
   Genes: SLC22A5

96. MAR02897, EC 2.3.1.7
   (7Z,10Z,13Z,16Z)-docosatetraenoyl-CoA + L-carnitine <=> CoA + ocosatetraenoylcarnitine  (endoplasmic reticulum)
   Genes: CRAT

97. MAR02898
   (4Z,7Z,10Z,13Z,16Z)-docosapentaenoylcarnitine [cytosol] + L-carnitine [endoplasmic reticulum] <=> (4Z,7Z,10Z,13Z,16Z)-docosapentaenoylcarnitine [endoplasmic reticulum] + L-carnitine [cytosol]
   Genes: SLC22A5

98. MAR02899, EC 2.3.1.7
   (4Z,7Z,10Z,13Z,16Z)-docosapentaenoyl-CoA + L-carnitine <=> (4Z,7Z,10Z,13Z,16Z)-docosapentaenoylcarnitine + CoA  (endoplasmic reticulum)
   Genes: CRAT

99. MAR02900
   eicosadienoylcarnitine [endoplasmic reticulum] + L-carnitine [cytosol] <=> eicosadienoylcarnitine [cytosol] + L-carnitine [endoplasmic reticulum]
   Genes: SLC22A5

100. MAR02901, EC 2.3.1.7
   (11Z,14Z)-eicosadienoyl-CoA + L-carnitine <=> CoA + eicosadienoylcarnitine  (endoplasmic reticulum)
   Genes: CRAT

101. MAR02902
   (13Z,16Z)-docosadienoylcarnitine [cytosol] + L-carnitine [endoplasmic reticulum] <=> (13Z,16Z)-docosadienoylcarnitine [endoplasmic reticulum] + L-carnitine [cytosol]
   Genes: SLC22A5

102. MAR02903, EC 2.3.1.7
   (13Z,16Z)-docosadienoyl-CoA + L-carnitine <=> (13Z,16Z)-docosadienoylcarnitine + CoA + H+  (endoplasmic reticulum)
   Genes: CRAT

103. MAR02904
   10,13,16-docosatrienoylcarnitine [cytosol] + L-carnitine [endoplasmic reticulum] <=> 10,13,16-docosatrienoylcarnitine [endoplasmic reticulum] + L-carnitine [cytosol]
   Genes: SLC22A5

104. MAR02905, EC 2.3.1.7
   10,13,16-docosatrienoyl-CoA + L-carnitine <=> 10,13,16-docosatrienoylcarnitine + CoA  (endoplasmic reticulum)
   Genes: CRAT

105. MAR02906, EC 2.3.1.21
   CoA + tricosanoylcarnitine <=> L-carnitine + tricosanoyl-CoA  (cytosol)
   Genes: CPT1A or CPT1C or CPT1B

106. MAR02907
   L-carnitine [cytosol] + tricosanoylcarnitine [endoplasmic reticulum] <=> L-carnitine [endoplasmic reticulum] + tricosanoylcarnitine [cytosol]
   Genes: SLC22A5

107. MAR02908, EC 2.3.1.7
   CoA + tricosanoylcarnitine <=> L-carnitine + tricosanoyl-CoA  (endoplasmic reticulum)
   Genes: CRAT

108. MAR02910
   L-carnitine [cytosol] + tetracosanoylcarnitine [endoplasmic reticulum] <=> L-carnitine [endoplasmic reticulum] + tetracosanoylcarnitine [cytosol]
   Genes: SLC22A5

109. MAR02911, EC 2.3.1.7
   CoA + tetracosanoylcarnitine <=> L-carnitine + tetracosanoyl-CoA  (endoplasmic reticulum)
   Genes: CRAT

110. MAR02913
   (15Z)-tetracosenoylcarnitine [cytosol] + L-carnitine [endoplasmic reticulum] <=> (15Z)-tetracosenoylcarnitine [endoplasmic reticulum] + L-carnitine [cytosol]
   Genes: SLC22A5

111. MAR02914, EC 2.3.1.7
   (15Z)-tetracosenoyl-CoA + L-carnitine <=> (15Z)-tetracosenoylcarnitine + CoA  (endoplasmic reticulum)
   Genes: CRAT

112. MAR02909, EC 2.3.1.21
   CoA + tetracosanoylcarnitine <=> L-carnitine + tetracosanoyl-CoA  (cytosol)
   Genes: CPT1A or CPT1C or CPT1B

113. MAR02912, EC 2.3.1.21
   (15Z)-tetracosenoyl-CoA + L-carnitine <=> (15Z)-tetracosenoylcarnitine + CoA  (cytosol)
   Genes: CPT1A or CPT1C or CPT1B

114. MAR02915, EC 2.3.1.21
   CoA + hexacosanoylcarnitine <=> hexacosanoyl-CoA + L-carnitine  (cytosol)
   Genes: CPT1A or CPT1C or CPT1B

115. MAR02916
   hexacosanoylcarnitine [endoplasmic reticulum] + L-carnitine [cytosol] <=> hexacosanoylcarnitine [cytosol] + L-carnitine [endoplasmic reticulum]
   Genes: SLC22A5

116. MAR02917, EC 2.3.1.7
   CoA + hexacosanoylcarnitine <=> hexacosanoyl-CoA + L-carnitine  (endoplasmic reticulum)
   Genes: CRAT

117. MAR02919
   hexacosenoylcarnitine [endoplasmic reticulum] + L-carnitine [cytosol] <=> hexacosenoylcarnitine [cytosol] + L-carnitine [endoplasmic reticulum]
   Genes: SLC22A5

118. MAR02918, EC 2.3.1.21
   CoA + hexacosenoylcarnitine <=> hexacosenoyl-CoA + L-carnitine  (cytosol)
   Genes: CPT1A or CPT1C or CPT1B

119. MAR02921, EC 2.3.1.21
   (9Z,12Z,15Z,18Z,21Z)-tetracosapentaenoyl-CoA + L-carnitine <=> (9Z,12Z,15Z,18Z,21Z)-tetracosapentaenoylcarnitine + CoA  (cytosol)
   Genes: CPT1A or CPT1C or CPT1B

120. MAR02922
   (9Z,12Z,15Z,18Z,21Z)-tetracosapentaenoylcarnitine [cytosol] + L-carnitine [endoplasmic reticulum] <=> (9Z,12Z,15Z,18Z,21Z)-tetracosapentaenoylcarnitine [endoplasmic reticulum] + L-carnitine [cytosol]
   Genes: SLC22A5

121. MAR02923, EC 2.3.1.7
   (9Z,12Z,15Z,18Z,21Z)-tetracosapentaenoyl-CoA + L-carnitine <=> (9Z,12Z,15Z,18Z,21Z)-tetracosapentaenoylcarnitine + CoA  (endoplasmic reticulum)
   Genes: CRAT

122. MAR02924, EC 2.3.1.21
   (9Z,12Z,15Z,18Z)-tetracosatetraenoyl-CoA + L-carnitine <=> (9Z,12Z,15Z,18Z)-tetracosatetraenoylcarnitine + CoA  (cytosol)
   Genes: CPT1A or CPT1C or CPT1B

123. MAR02925
   (9Z,12Z,15Z,18Z)-tetracosatetraenoylcarnitine [cytosol] + L-carnitine [endoplasmic reticulum] <=> (9Z,12Z,15Z,18Z)-tetracosatetraenoylcarnitine [endoplasmic reticulum] + L-carnitine [cytosol]
   Genes: SLC22A5

124. MAR02926, EC 2.3.1.7
   (9Z,12Z,15Z,18Z)-tetracosatetraenoyl-CoA + L-carnitine <=> (9Z,12Z,15Z,18Z)-tetracosatetraenoylcarnitine + CoA  (endoplasmic reticulum)
   Genes: CRAT

125. MAR02927, EC 2.3.1.21
   (6Z,9Z,12Z,15Z,18Z)-tetracosapentaenoyl-CoA + L-carnitine <=> (6Z,9Z,12Z,15Z,18Z)-tetracosapentaenoylcarnitine + CoA  (cytosol)
   Genes: CPT1A or CPT1C or CPT1B

126. MAR02928
   (6Z,9Z,12Z,15Z,18Z)-tetracosapentaenoylcarnitine [cytosol] + L-carnitine [endoplasmic reticulum] <=> (6Z,9Z,12Z,15Z,18Z)-tetracosapentaenoylcarnitine [endoplasmic reticulum] + L-carnitine [cytosol]
   Genes: SLC22A5

127. MAR02929, EC 2.3.1.7
   (6Z,9Z,12Z,15Z,18Z)-tetracosapentaenoyl-CoA + L-carnitine <=> (6Z,9Z,12Z,15Z,18Z)-tetracosapentaenoylcarnitine + CoA  (endoplasmic reticulum)
   Genes: CRAT

128. MAR02930, EC 2.3.1.21
   (6Z,9Z,12Z,15Z,18Z,21Z)-tetracosahexaenoyl-CoA + L-carnitine <=> (6Z,9Z,12Z,15Z,18Z,21Z)-tetracosahexaenoylcarnitine + CoA  (cytosol)
   Genes: CPT1A or CPT1C or CPT1B

129. MAR02931
   (6Z,9Z,12Z,15Z,18Z,21Z)-tetracosahexaenoylcarnitine [cytosol] + L-carnitine [endoplasmic reticulum] <=> (6Z,9Z,12Z,15Z,18Z,21Z)-tetracosahexaenoylcarnitine [endoplasmic reticulum] + L-carnitine [cytosol]
   Genes: SLC22A5

130. MAR02932, EC 2.3.1.7
   (6Z,9Z,12Z,15Z,18Z,21Z)-tetracosahexaenoyl-CoA + L-carnitine <=> (6Z,9Z,12Z,15Z,18Z,21Z)-tetracosahexaenoylcarnitine + CoA  (endoplasmic reticulum)
   Genes: CRAT

131. MAR02920, EC 2.3.1.7
   CoA + hexacosenoylcarnitine <=> hexacosenoyl-CoA + L-carnitine  (endoplasmic reticulum)
   Genes: CRAT